Reactions with no subsystem in an organism or community that the file does not name (part 1 of 3)
Subsystem of S36_minglc_871_04-11-2021 (andreas-wagner-uzh/community-assembly-2022), a genome-scale metabolic model of an organism or community that the file does not name. It holds 762 reactions.

1. ijo1366_ECOLI_1233_NTD8pp
   H2O + dGMP => Phosphate + Deoxyguanosine  (periplasm)

2. ijo1366_ECOLI_1177_FEROpp
   O2 + 4 Fe2+ + 4 H+ => 2 H2O + 4 fe3  (periplasm)

3. ijo1366_ECOLI_1274_PEAMNOpp
   H2O + O2 + peamn => h2o2 + pacald + nh4  (periplasm)

4. ijo1366_ECOLI_1251_GLUNpp
   H2O + gln-L => glu-L + nh4  (periplasm)

5. ijo1366_ECOLI_1232_NTD3pp
   H2O + dcmp => Phosphate + dcyt  (periplasm)

6. ijo1366_ECOLI_1308_PLIPA1E180pp
   H2O + pe180 => 2agpe180 + H+ + ocdca  (periplasm)

7. ijo1366_ECOLI_1252_G2PPpp
   H2O + glyc2p => Phosphate + glyc  (periplasm)

8. ijo1366_ECOLI_1169_CLPNS140pp
   2 pg140 <=> glyc + clpn140  (periplasm)

9. ijo1366_ECOLI_1170_CLPNS141pp
   2 pg141 <=> glyc + clpn141  (periplasm)

10. ijo1366_ECOLI_1173_CLPNS180pp
   2 pg180 <=> glyc + clpn180  (periplasm)

11. ijo1366_ECOLI_1168_CLPNS120pp
   2 pg120 <=> glyc + clpn120  (periplasm)

12. ijo1366_ECOLI_1174_CLPNS181pp
   2 pg181 <=> glyc + clpn181  (periplasm)

13. ijo1366_ECOLI_1172_CLPNS161pp
   2 pg161 <=> glyc + clpn161  (periplasm)

14. ijo1366_ECOLI_1171_CLPNS160pp
   2 pg160 <=> glyc + clpn160  (periplasm)

15. ijo1366_ECOLI_1222_CLPNH160pp
   H2O + clpn160 => H+ + pa160 + pg160  (periplasm)

16. ijo1366_ECOLI_1285_PAPA160pp
   H2O + pa160 => 12dgr160 + Phosphate  (periplasm)

17. ijo1366_ECOLI_1286_PLIPA2A160pp
   H2O + pa160 => 1hdecg3p + H+ + hdca  (periplasm)

18. ijo1366_ECOLI_1196_LPLIPAL1A160pp
   1hdecg3p + H2O => H+ + glyc3p + hdca  (periplasm)

19. ijo1366_ECOLI_1287_PLIPA1A160pp
   H2O + pa160 => 2hdecg3p + hdca  (periplasm)

20. ijo1366_ECOLI_1317_PLIPA2G160pp
   H2O + pg160 => 1agpg160 + H+ + hdca  (periplasm)

21. ijo1366_ECOLI_1190_LPLIPAL1G160pp
   1agpg160 + H2O => H+ + hdca + g3pg  (periplasm)

22. ijo1366_ECOLI_1245_GPDDA4pp
   H2O + g3pg => H+ + glyc3p + glyc  (periplasm)

23. ijo1366_ECOLI_1318_PLIPA1G160pp
   H2O + pg160 => 2agpg160 + H+ + hdca  (periplasm)

24. E. coli biomass objective function (iJO1366) - WT - with 53.95 GAM estimate
   0.000223 2-Demethylmenaquinol 8 [cytosol] + 2.5e-05 [2Fe-2S] iron-sulfur cluster [cytosol] + 0.000248 [4Fe-4S] iron-sulfur cluster [cytosol] + 48.7529 H2O [cytosol] + 54.12 ATP [cytosol] + 0.001787 NAD [cytosol] + 4.5e-05 NADH [cytosol] + 0.000335 NADPH [cytosol] + 0.000112 NADP [cytosol] + 0.000168 CoA [cytosol] + 0.000223 FAD [cytosol] + 0.000223 Pyridoxal phosphate [cytosol] + 0.000223 S-Adenosyl-L-methionine [cytosol] + 0.006388 Fe2+ [cytosol] + 0.000279 Acetyl-CoA [cytosol] + 0.255712 L-Glutamate [cytosol] + 0.000223 Heme [cytosol] + 0.000658 Manganese [cytosol] + 0.595297 Glycine [cytosol] + 0.000324 Zn2+ [cytosol] + 0.499149 L-Alanine [cytosol] + 0.209121 GTP [cytosol] + 0.333448 L-Lysine [cytosol] + 0.234232 L-Aspartate [cytosol] + 0.000223 GSH [cytosol] + 0.004126 Sulfate [cytosol] + 0.28742 L-Arginine [cytosol] + 0.129799 CTP [cytosol] + 0.255712 L-Glutamine [cytosol] + 0.209684 L-Serine [cytosol] + 0.000223 TPP [cytosol] + 0.149336 L-Methionine [cytosol] + 0.140101 UTP [cytosol] + 0.004952 Ca2+ [cytosol] + 0.055234 L-Tryptophan [cytosol] + 0.180021 L-Phenylalanine [cytosol] + 0.133993 L-Tyrosine [cytosol] + 3.1e-05 Malonyl-CoA [cytosol] + 9.8e-05 Succinyl-CoA [cytosol] + 0.088988 L-Cysteine [cytosol] + 0.000223 Tetrahydrofolate [cytosol] + 2e-06 btn [cytosol] + 0.437778 L-Leucine [cytosol] + 0.024805 dATP [cytosol] + 0.03327 Putrescine [cytosol] + 0.092056 L-Histidine [cytosol] + 0.000223 5-10-Methylenetetrahydrofolate [cytosol] + 0.214798 L-Proline [cytosol] + 0.234232 L-Asparagine [cytosol] + 2.4e-05 Co2+ [cytosol] + 0.154187 glycogen [cytosol] + 0.411184 L-Valine [cytosol] + 0.246506 L-Threonine [cytosol] + 0.000223 adocbl [cytosol] + 0.000223 10-Formyltetrahydrofolate [cytosol] + 0.18569 K+ [cytosol] + 0.000223 chor [cytosol] + 0.000223 Riboflavin [cytosol] + 0.025612 dGTP [cytosol] + 0.000307 ni2 [cytosol] + 0.008253 Mg [cytosol] + 0.006744 Spermidine [cytosol] + 0.000223 QH2 [cytosol] + 0.282306 L-Isoleucine [cytosol] + 0.000223 5mthf [cytosol] + 0.025612 dCTP [cytosol] + 0.024805 TTP [cytosol] + 0.004952 cl [cytosol] + 0.000223 Siroheme [cytosol] + 0.012379 NH3 [cytosol] + 5.5e-05 udcpdp [cytosol] + 0.000223 Menaquinol [cytosol] + 7e-06 Molybdate [cytosol] + 0.000116 Bis-molybdopterin guanine dinucleotide [cytosol] + 0.002944 clpn160 [periplasm] + 0.00229 clpn161 [periplasm] + 0.00118 clpn181 [periplasm] + 0.008151 colipa [extracellular space] + 0.000674 cu2 [cytosol] + 0.000223 Enterochelin [cytosol] + 0.007428 fe3 [cytosol] + 0.000223 Heme O C49H56FeN4O5 [cytosol] + 3e-06 Lipoate (protein bound) [cytosol] + 7e-06 Molybdopterin cytosine dinucleotide [cytosol] + 7e-06 Molybdopterin guanine dinucleotide [cytosol] + 0.001345 murein3p3p [periplasm] + 0.000605 murein3px4p [periplasm] + 0.005381 murein4p4p [periplasm] + 0.005448 murein4px4p [periplasm] + 0.000673 murein4px4px4p [periplasm] + 0.012366 Phosphatidylethanolamine (dihexadecanoyl, n-C16:0) [cytosol] + 0.031798 pe160 [periplasm] + 0.009618 Phosphatidylethanolamine (dihexadec-9enoyl, n-C16:1) [cytosol] + 0.024732 pe161 [periplasm] + 0.004957 Phosphatidylethanolamine (dioctadec-11-enoyl, n-C18:1) [cytosol] + 0.012747 pe181 [periplasm] + 0.005707 Phosphatidylglycerol (dihexadecanoyl, n-C16:0) [cytosol] + 0.004892 pg160 [periplasm] + 0.004439 Phosphatidylglycerol (dihexadec-9-enoyl, n-C16:1) [cytosol] + 0.003805 pg161 [periplasm] + 0.002288 Phosphatidylglycerol (dioctadec-11-enoyl, n-C18:1) [cytosol] + 0.001961 pg181 [periplasm] => 53.95 ADP [cytosol] + 53.9459 Phosphate [cytosol] + 0.749831 PPi [cytosol] + 53.95 H+ [cytosol]

25. ijo1366_ECOLI_1223_CLPNH161pp
   H2O + clpn161 => H+ + pa161 + pg161  (periplasm)

26. ijo1366_ECOLI_1288_PAPA161pp
   H2O + pa161 => 12dgr161 + Phosphate  (periplasm)

27. ijo1366_ECOLI_1290_PLIPA1A161pp
   H2O + pa161 => 2hdec9eg3p + hdcea  (periplasm)

28. ijo1366_ECOLI_1289_PLIPA2A161pp
   H2O + pa161 => 1hdec9eg3p + H+ + hdcea  (periplasm)

29. ijo1366_ECOLI_1195_LPLIPAL1A161pp
   1hdec9eg3p + H2O => H+ + glyc3p + hdcea  (periplasm)

30. ijo1366_ECOLI_1320_PLIPA1G161pp
   H2O + pg161 => 2agpg161 + H+ + hdcea  (periplasm)

31. ijo1366_ECOLI_1319_PLIPA2G161pp
   H2O + pg161 => 1agpg161 + H+ + hdcea  (periplasm)

32. ijo1366_ECOLI_1191_LPLIPAL1G161pp
   1agpg161 + H2O => H+ + g3pg + hdcea  (periplasm)

33. ijo1366_ECOLI_1225_CLPNH181pp
   H2O + clpn181 => H+ + pa181 + pg181  (periplasm)

34. ijo1366_ECOLI_1294_PAPA181pp
   H2O + pa181 => 12dgr181 + Phosphate  (periplasm)

35. ijo1366_ECOLI_1295_PLIPA2A181pp
   H2O + pa181 => 1odec11eg3p + H+ + ocdcea  (periplasm)

36. ijo1366_ECOLI_1197_LPLIPAL1A181pp
   1odec11eg3p + H2O => H+ + glyc3p + ocdcea  (periplasm)

37. ijo1366_ECOLI_1296_PLIPA1A181pp
   H2O + pa181 => 2odec11eg3p + ocdcea  (periplasm)

38. ijo1366_ECOLI_1324_PLIPA1G181pp
   H2O + pg181 => 2agpg181 + H+ + ocdcea  (periplasm)

39. ijo1366_ECOLI_1323_PLIPA2G181pp
   H2O + pg181 => 1agpg181 + H+ + ocdcea  (periplasm)

40. ijo1366_ECOLI_1193_LPLIPAL1G181pp
   1agpg181 + H2O => H+ + g3pg + ocdcea  (periplasm)

41. ijo1366_ECOLI_1219_CLPNH120pp
   H2O + clpn120 => H+ + pa120 + pg120  (periplasm)

42. ijo1366_ECOLI_1277_PLIPA2A120pp
   H2O + pa120 => 1ddecg3p + H+ + ddca  (periplasm)

43. ijo1366_ECOLI_1194_LPLIPAL1A120pp
   1ddecg3p + H2O => H+ + glyc3p + ddca  (periplasm)

44. ijo1366_ECOLI_1278_PLIPA1A120pp
   H2O + pa120 => 2ddecg3p + ddca  (periplasm)

45. ijo1366_ECOLI_1276_PAPA120pp
   H2O + pa120 => 12dgr120 + Phosphate  (periplasm)

46. ijo1366_ECOLI_1311_PLIPA2G120pp
   H2O + pg120 => 1agpg120 + H+ + ddca  (periplasm)

47. ijo1366_ECOLI_1187_LPLIPAL1G120pp
   1agpg120 + H2O => H+ + ddca + g3pg  (periplasm)

48. ijo1366_ECOLI_1312_PLIPA1G120pp
   H2O + pg120 => 2agpg120 + H+ + ddca  (periplasm)

49. ijo1366_ECOLI_1224_CLPNH180pp
   H2O + clpn180 => H+ + pa180 + pg180  (periplasm)

50. ijo1366_ECOLI_1292_PLIPA2A180pp
   H2O + pa180 => 1odecg3p + H+ + ocdca  (periplasm)

51. ijo1366_ECOLI_1198_LPLIPAL1A180pp
   1odecg3p + H2O => H+ + glyc3p + ocdca  (periplasm)

52. ijo1366_ECOLI_1293_PLIPA1A180pp
   H2O + pa180 => 2odecg3p + ocdca  (periplasm)

53. ijo1366_ECOLI_1291_PAPA180pp
   H2O + pa180 => 12dgr180 + Phosphate  (periplasm)

54. ijo1366_ECOLI_1322_PLIPA1G180pp
   H2O + pg180 => 2agpg180 + H+ + ocdca  (periplasm)

55. ijo1366_ECOLI_1321_PLIPA2G180pp
   H2O + pg180 => 1agpg180 + H+ + ocdca  (periplasm)

56. ijo1366_ECOLI_1192_LPLIPAL1G180pp
   1agpg180 + H2O => H+ + ocdca + g3pg  (periplasm)

57. ijo1366_ECOLI_1221_CLPNH141pp
   H2O + clpn141 => H+ + pa141 + pg141  (periplasm)

58. ijo1366_ECOLI_1282_PAPA141pp
   H2O + pa141 => 12dgr141 + Phosphate  (periplasm)

59. ijo1366_ECOLI_1283_PLIPA2A141pp
   H2O + pa141 => 1tdec7eg3p + H+ + ttdcea  (periplasm)

60. ijo1366_ECOLI_1199_LPLIPAL1A141pp
   1tdec7eg3p + H2O => H+ + glyc3p + ttdcea  (periplasm)

61. ijo1366_ECOLI_1284_PLIPA1A141pp
   H2O + pa141 => 2tdec7eg3p + ttdcea  (periplasm)

62. ijo1366_ECOLI_1316_PLIPA1G141pp
   H2O + pg141 => 2agpg141 + H+ + ttdcea  (periplasm)

63. ijo1366_ECOLI_1315_PLIPA2G141pp
   H2O + pg141 => 1agpg141 + H+ + ttdcea  (periplasm)

64. ijo1366_ECOLI_1189_LPLIPAL1G141pp
   1agpg141 + H2O => H+ + g3pg + ttdcea  (periplasm)

65. ijo1366_ECOLI_1220_CLPNH140pp
   H2O + clpn140 => H+ + pa140 + pg140  (periplasm)

66. ijo1366_ECOLI_1279_PAPA140pp
   H2O + pa140 => 12dgr140 + Phosphate  (periplasm)

67. ijo1366_ECOLI_1281_PLIPA1A140pp
   H2O + pa140 => 2tdecg3p + ttdca  (periplasm)

68. ijo1366_ECOLI_1280_PLIPA2A140pp
   H2O + pa140 => 1tdecg3p + H+ + ttdca  (periplasm)

69. ijo1366_ECOLI_1200_LPLIPAL1A140pp
   1tdecg3p + H2O => H+ + glyc3p + ttdca  (periplasm)

70. ijo1366_ECOLI_1313_PLIPA2G140pp
   H2O + pg140 => 1agpg140 + H+ + ttdca  (periplasm)

71. ijo1366_ECOLI_1188_LPLIPAL1G140pp
   1agpg140 + H2O => H+ + g3pg + ttdca  (periplasm)

72. ijo1366_ECOLI_1314_PLIPA1G140pp
   H2O + pg140 => 2agpg140 + H+ + ttdca  (periplasm)

73. ijo1366_ECOLI_1275_TYROXDApp
   H2O + O2 + tym => h2o2 + nh4 + 4hoxpacd  (periplasm)

74. ijo1366_ECOLI_1307_PLIPA2E180pp
   H2O + pe180 => 1agpe180 + H+ + ocdca  (periplasm)

75. ijo1366_ECOLI_1185_LPLIPAL1E180pp
   1agpe180 + H2O => H+ + Glycerophosphoethanolamine + ocdca  (periplasm)

76. ijo1366_ECOLI_1244_GPDDA2pp
   H2O + Glycerophosphoethanolamine => H+ + glyc3p + etha  (periplasm)

77. ijo1366_ECOLI_1217_ARGDCpp
   arg-L + H+ => co2 + agm  (periplasm)

78. ijo1366_ECOLI_1299_PLIPA2E140pp
   H2O + pe140 => 1agpe140 + H+ + ttdca  (periplasm)

79. ijo1366_ECOLI_1181_LPLIPAL1E140pp
   1agpe140 + H2O => H+ + Glycerophosphoethanolamine + ttdca  (periplasm)

80. ijo1366_ECOLI_1334_R5PPpp
   H2O + r5p => Phosphate + rib-D  (periplasm)

81. ijo1366_ECOLI_1255_NTP3pp
   H2O + gtp => Phosphate + gdp + H+  (periplasm)

82. ijo1366_ECOLI_2083_LIPAHTex
   h + hdca + lipa => h2o + halipa  (extracellular space)

83. ijo1366_ECOLI_1353_MCTP1App
   murein5p5p => ala-D + murein5px4p  (periplasm)

84. ECOLI_1_Biomass
   H2O [cytosol] + ATP [cytosol] + NAD [cytosol] + NADP [cytosol] + CoA [cytosol] + FAD [cytosol] + Pyridoxal phosphate [cytosol] + S-Adenosyl-L-methionine [cytosol] + Fe2+ [cytosol] + L-Glutamate [cytosol] + Heme [cytosol] + Manganese [cytosol] + Glycine [cytosol] + Zn2+ [cytosol] + L-Alanine [cytosol] + GTP [cytosol] + L-Lysine [cytosol] + L-Aspartate [cytosol] + Sulfate [cytosol] + L-Arginine [cytosol] + CTP [cytosol] + L-Glutamine [cytosol] + L-Serine [cytosol] + TPP [cytosol] + L-Methionine [cytosol] + UTP [cytosol] + Ca2+ [cytosol] + L-Tryptophan [cytosol] + L-Phenylalanine [cytosol] + L-Tyrosine [cytosol] + L-Cysteine [cytosol] + Tetrahydrofolate [cytosol] + C00115 [cytosol] + L-Leucine [cytosol] + dATP [cytosol] + L-Histidine [cytosol] + 5-10-Methylenetetrahydrofolate [cytosol] + L-Proline [cytosol] + L-Asparagine [cytosol] + Co2+ [cytosol] + L-Valine [cytosol] + L-Threonine [cytosol] + 10-Formyltetrahydrofolate [cytosol] + K+ [cytosol] + Riboflavin [cytosol] + dGTP [cytosol] + Mg [cytosol] + L-Isoleucine [cytosol] + dCTP [cytosol] + TTP [cytosol] + Siroheme [cytosol] + NH3 [cytosol] + C03543 [cytosol] + 2-Octaprenyl-6-hydroxyphenol [cytosol] + kdo2-lipid iva [extracellular space] + Molybdate [cytosol] + cu2 [cytosol] + fe3 [cytosol] + murein5px4p [periplasm] + Phosphatidylethanolamine (dihexadecanoyl, n-C16:0) [cytosol] + pe160 [periplasm] + Phosphatidylethanolamine (dihexadec-9enoyl, n-C16:1) [cytosol] + pe161 [periplasm] => ADP [cytosol] + Phosphate [cytosol] + PPi [cytosol] + H+ [cytosol]

85. ijo1366_ECOLI_1271_MLDCP1App
   H2O + murein5px4p => alaala + murein3px4p  (periplasm)

86. ijo1366_ECOLI_1259_MDDEP2pp
   H2O + murein3px4p => murein4p3p  (periplasm)

87. ijo1366_ECOLI_1350_MLTGY2pp
   murein4p3p => anhgm3p + anhgm4p  (periplasm)

88. ijo1366_ECOLI_1214_AGM3PApp
   H2O + anhgm3p => LalaDgluMdap + anhgm  (periplasm)

89. ijo1366_ECOLI_1216_AGM4PApp
   H2O + anhgm4p => LalaDgluMdapDala + anhgm  (periplasm)

90. ijo1366_ECOLI_1346_4PCPpp
   H2O + LalaDgluMdapDala => ala-D + LalaDgluMdap  (periplasm)

91. ijo1366_ECOLI_1215_AGM4PCPpp
   H2O + anhgm4p => ala-D + anhgm3p  (periplasm)

92. ijo1366_ECOLI_1260_MLDCP2Bpp
   H2O + murein4p3p => ala-D + murein3p3p  (periplasm)

93. ijo1366_ECOLI_1349_MLTGY3pp
   murein3p3p => 2 anhgm3p  (periplasm)

94. ijo1366_ECOLI_1272_MDDEP3pp
   H2O + murein5px4p => murein5p4p  (periplasm)

95. ijo1366_ECOLI_1265_MDDCP4pp
   H2O + murein5p4p => ala-D + murein4p4p  (periplasm)

96. ijo1366_ECOLI_1351_MLTGY1pp
   murein4p4p => 2 anhgm4p  (periplasm)

97. ijo1366_ECOLI_1261_MLDCP1Bpp
   H2O + murein4p4p => ala-D + murein4p3p  (periplasm)

98. ijo1366_ECOLI_1270_MDDCP1pp
   H2O + murein5px4p => ala-D + murein4px4p  (periplasm)

99. ijo1366_ECOLI_1262_MDDEP1pp
   H2O + murein4px4p => murein4p4p  (periplasm)

100. E. coli biomass objective function (iJO1366) - core - with 53.95 GAM estimate
   2.6e-05 [2Fe-2S] iron-sulfur cluster [cytosol] + 0.00026 [4Fe-4S] iron-sulfur cluster [cytosol] + 48.6015 H2O [cytosol] + 54.1248 ATP [cytosol] + 0.001831 NAD [cytosol] + 0.000447 NADP [cytosol] + 0.000576 CoA [cytosol] + 0.000223 FAD [cytosol] + 0.000223 Pyridoxal phosphate [cytosol] + 0.000223 S-Adenosyl-L-methionine [cytosol] + 0.006715 Fe2+ [cytosol] + 0.26316 L-Glutamate [cytosol] + 0.000223 Heme [cytosol] + 0.000691 Manganese [cytosol] + 0.612638 Glycine [cytosol] + 0.000341 Zn2+ [cytosol] + 0.513689 L-Alanine [cytosol] + 0.215096 GTP [cytosol] + 0.343161 L-Lysine [cytosol] + 0.241055 L-Aspartate [cytosol] + 0.004338 Sulfate [cytosol] + 0.295792 L-Arginine [cytosol] + 0.133508 CTP [cytosol] + 0.26316 L-Glutamine [cytosol] + 0.215792 L-Serine [cytosol] + 0.000223 TPP [cytosol] + 0.153686 L-Methionine [cytosol] + 0.144104 UTP [cytosol] + 0.005205 Ca2+ [cytosol] + 0.056843 L-Tryptophan [cytosol] + 0.185265 L-Phenylalanine [cytosol] + 0.137896 L-Tyrosine [cytosol] + 0.09158 L-Cysteine [cytosol] + 0.000223 Tetrahydrofolate [cytosol] + 2e-06 btn [cytosol] + 0.450531 L-Leucine [cytosol] + 0.026166 dATP [cytosol] + 0.094738 L-Histidine [cytosol] + 0.000223 5-10-Methylenetetrahydrofolate [cytosol] + 0.221055 L-Proline [cytosol] + 0.241055 L-Asparagine [cytosol] + 2.5e-05 Co2+ [cytosol] + 0.423162 L-Valine [cytosol] + 0.253687 L-Threonine [cytosol] + 0.000223 10-Formyltetrahydrofolate [cytosol] + 0.195193 K+ [cytosol] + 0.000223 Riboflavin [cytosol] + 0.027017 dGTP [cytosol] + 0.000323 ni2 [cytosol] + 0.008675 Mg [cytosol] + 0.290529 L-Isoleucine [cytosol] + 0.027017 dCTP [cytosol] + 0.026166 TTP [cytosol] + 0.005205 cl [cytosol] + 0.000223 Siroheme [cytosol] + 0.013013 NH3 [cytosol] + 5.5e-05 udcpdp [cytosol] + 0.000223 2-Octaprenyl-6-hydroxyphenol [cytosol] + 0.019456 kdo2-lipid iva [extracellular space] + 7e-06 Molybdate [cytosol] + 0.000122 Bis-molybdopterin guanine dinucleotide [cytosol] + 0.000709 cu2 [cytosol] + 0.007808 fe3 [cytosol] + 0.013894 murein5px4p [periplasm] + 0.017868 Phosphatidylethanolamine (dihexadecanoyl, n-C16:0) [cytosol] + 0.045946 pe160 [periplasm] + 0.054154 Phosphatidylethanolamine (dihexadec-9enoyl, n-C16:1) [cytosol] + 0.02106 pe161 [periplasm] => 53.95 ADP [cytosol] + 53.9457 Phosphate [cytosol] + 0.773903 PPi [cytosol] + 53.95 H+ [cytosol]

101. ijo1366_ECOLI_1239_NTD1pp
   H2O + dump => Phosphate + duri  (periplasm)

102. ijo1366_ECOLI_1179_AAMYLpp
   14glucan => malthx  (periplasm)

103. ijo1366_ECOLI_1298_PLIPA1E120pp
   H2O + pe120 => 2agpe120 + H+ + ddca  (periplasm)

104. ECOLI_2080_FE3HOXexs
   fe3 + fe3hox-un => fe3hox  (extracellular space)

105. ijo1366_ECOLI_1203_23PDE9pp
   H2O + 23cgmp => H+ + 3gmp  (periplasm)

106. ijo1366_ECOLI_1207_3NTD9pp
   H2O + 3gmp => Phosphate + gsn  (periplasm)

107. ijo1366_ECOLI_1337_TYRPpp
   H2O + tyrp => Phosphate + tyr-L  (periplasm)

108. ijo1366_ECOLI_1246_GPDDA5pp
   H2O + g3pi => H+ + glyc3p + inost  (periplasm)

109. ijo1366_ECOLI_1218_ASNNpp
   H2O + asn-L => asp-L + nh4  (periplasm)

110. ijo1366_ECOLI_1235_42A12BOOXpp
   H2O + O2 + dopa => h2o2 + nh4 + 34dhpac  (periplasm)

111. ijo1366_ECOLI_1253_NTD9pp
   H2O + gmp => Phosphate + gsn  (periplasm)

112. ijo1366_ECOLI_1202_23PDE4pp
   H2O + 23ccmp => H+ + 3cmp  (periplasm)

113. ijo1366_ECOLI_1206_3NTD4pp
   H2O + 3cmp => Phosphate + cytd  (periplasm)

114. ijo1366_ECOLI_1213_NTD7pp
   H2O + amp => Phosphate + adn  (periplasm)

115. ijo1366_ECOLI_2078_CPGNexs
   cpgn-un + fe3 => cpgn  (extracellular space)

116. ijo1366_ECOLI_1303_PLIPA2E160pp
   H2O + pe160 => 1agpe160 + H+ + hdca  (periplasm)

117. ijo1366_ECOLI_1183_LPLIPAL1E160pp
   1agpe160 + H2O => H+ + hdca + Glycerophosphoethanolamine  (periplasm)

118. ijo1366_ECOLI_1340_UACGALPpp
   H2O + udpacgal => 2 H+ + ump + acgal1p  (periplasm)

119. ijo1366_ECOLI_1344_NTD2pp
   H2O + ump => Phosphate + uri  (periplasm)

120. ijo1366_ECOLI_1209_ACGAL1PPpp
   H2O + acgal1p => Phosphate + acgal  (periplasm)

121. ijo1366_ECOLI_1267_MLDCP2App
   H2O + murein5p5p => alaala + murein5p3p  (periplasm)

122. ijo1366_ECOLI_1264_MDDCP5pp
   H2O + murein5p3p => ala-D + murein4p3p  (periplasm)

123. ijo1366_ECOLI_1348_PETNT181pp
   lipa + pe181 => 12dgr181 + enlipa  (periplasm)

124. ijo1366_ECOLI_1204_23PDE2pp
   H2O + 23cump => H+ + 3ump  (periplasm)

125. ijo1366_ECOLI_1208_3NTD2pp
   H2O + 3ump => Phosphate + uri  (periplasm)

126. ijo1366_ECOLI_1254_GTHRDHpp
   H2O + gthrd => glu-L + cgly  (periplasm)

127. ijo1366_ECOLI_1176_CU1Opp
   O2 + 4 H+ + 4 cu => 2 H2O + 4 cu2  (periplasm)

128. ijo1366_ECOLI_1266_MDDCP3pp
   H2O + murein5p5p => ala-D + murein5p4p  (periplasm)

129. ijo1366_ECOLI_1335_PTHRpp
   H2O + thrp => Phosphate + thr-L  (periplasm)

130. ijo1366_ECOLI_1234_NTD12pp
   H2O + dimp => Phosphate + din  (periplasm)

131. ijo1366_ECOLI_1247_GPDDA3pp
   H2O + g3ps => ser-L + H+ + glyc3p  (periplasm)

132. ijo1366_ECOLI_2079_FEENTERexs
   enter + fe3 => feenter  (extracellular space)

133. ijo1366_ECOLI_1355_MCTP2App
   murein5p5p5p => 2 ala-D + murein5px4px4p  (periplasm)

134. ijo1366_ECOLI_1273_MDDCP2pp
   H2O + murein5px4px4p => ala-D + murein4px4px4p  (periplasm)

135. ijo1366_ECOLI_1263_MDDEP4pp
   H2O + murein4px4px4p => murein4px4p4p  (periplasm)

136. ijo1366_ECOLI_1352_MLTGY4pp
   murein4px4p4p => anhgm4p + murein4px4p  (periplasm)

137. ijo1366_ECOLI_1306_PLIPA1E161pp
   H2O + pe161 => 2agpe161 + H+ + hdcea  (periplasm)

138. ijo1366_ECOLI_1226_NTD4pp
   H2O + cmp => Phosphate + cytd  (periplasm)

139. ijo1366_ECOLI_1310_PLIPA1E181pp
   H2O + pe181 => 2agpe181 + H+ + ocdcea  (periplasm)

140. ijo1366_ECOLI_1305_PLIPA2E161pp
   H2O + pe161 => 1agpe161 + H+ + hdcea  (periplasm)

141. ijo1366_ECOLI_1184_LPLIPAL1E161pp
   1agpe161 + H2O => H+ + Glycerophosphoethanolamine + hdcea  (periplasm)

142. ijo1366_ECOLI_1178_PHYTSpp
   6 H2O + minohp => 6 Phosphate + inost  (periplasm)

143. ijo1366_ECOLI_1257_LACZpp
   H2O + LACT => glc-D + gal  (periplasm)

144. ijo1366_ECOLI_1229_LA4NTpp
   colipa + uLa4n => udcpp + acolipa  (periplasm)

145. ijo1366_ECOLI_1243_GPDDA1pp
   H2O + g3pc => H+ + glyc3p + chol  (periplasm)

146. ijo1366_ECOLI_1342_UDPGALPpp
   H2O + udpgal => 2 H+ + ump + gal1p  (periplasm)

147. ijo1366_ECOLI_1249_GAL1PPpp
   H2O + gal1p => Phosphate + gal  (periplasm)

148. ijo1366_ECOLI_1330_PGPP180pp
   H2O + pgp180 => Phosphate + pg180  (periplasm)

149. ijo1366_ECOLI_1297_PLIPA2E120pp
   H2O + pe120 => 1agpe120 + H+ + ddca  (periplasm)

150. ijo1366_ECOLI_1180_LPLIPAL1E120pp
   1agpe120 + H2O => H+ + Glycerophosphoethanolamine + ddca  (periplasm)

151. ijo1366_ECOLI_1248_GALM2pp
   gal-bD => gal  (periplasm)

152. ijo1366_ECOLI_1300_PLIPA1E140pp
   H2O + pe140 => 2agpe140 + H+ + ttdca  (periplasm)

153. ijo1366_ECOLI_1341_UDPGPpp
   H2O + udpg => 2 H+ + g1p + ump  (periplasm)

154. ijo1366_ECOLI_1242_G1PPpp
   H2O + g1p => Phosphate + glc-D  (periplasm)

155. ijo1366_ECOLI_1343_UGLCURPpp
   H2O + udpglcur => 2 H+ + ump + glcur1p  (periplasm)

156. ijo1366_ECOLI_1250_GUR1PPpp
   H2O + glcur1p => Phosphate + glcur  (periplasm)

157. ijo1366_ECOLI_1301_PLIPA2E141pp
   H2O + pe141 => 1agpe141 + H+ + ttdcea  (periplasm)

158. ijo1366_ECOLI_1182_LPLIPAL1E141pp
   1agpe141 + H2O => H+ + Glycerophosphoethanolamine + ttdcea  (periplasm)

159. ijo1366_ECOLI_2077_LIPAHT2ex
   h + hdca + colipa => h2o + hacolipa  (extracellular space)

160. ijo1366_ECOLI_1231_NTD6pp
   H2O + dAMP => Phosphate + dad-2  (periplasm)

161. ijo1366_ECOLI_1354_MCTP1Bpp
   murein5p5p => alaala + murein5px3p  (periplasm)

162. ijo1366_ECOLI_1268_MLDCP3App
   H2O + murein5px3p => alaala + murein3px3p  (periplasm)

163. ijo1366_ECOLI_1258_MLDEP1pp
   H2O + murein3px3p => murein3p3p  (periplasm)

164. ijo1366_ECOLI_1269_MLDEP2pp
   H2O + murein5px3p => murein5p3p  (periplasm)

165. ECOLI_2081_FECRMexs
   fe3 + fecrm-un => fecrm  (extracellular space)

166. ijo1366_ECOLI_1331_PGPP181pp
   H2O + pgp181 => Phosphate + pg181  (periplasm)

167. ijo1366_ECOLI_1238_NTD5pp
   H2O + dtmp => Phosphate + thymd  (periplasm)

168. ECOLI_1175_ECAP1pp
   2 unagamuf => H+ + C03543 + eca2und  (periplasm)

169. ECOLI_1339_UDCPDPpp
   H2O + C03543 => Phosphate + H+ + udcpp  (periplasm)

170. ECOLI_1240_ECAP2pp
   eca2und + unagamuf => H+ + C03543 + eca3und  (periplasm)

171. ECOLI_1241_ECAP3pp
   eca3und + unagamuf => H+ + C03543 + eca4und  (periplasm)

172. ECOLI_1227_ECA4OALpp
   colipa + eca4und => H+ + C03543 + eca4colipa  (periplasm)

173. Enterobacterial common antigen (x4) O-antigen ligase (periplasm)
   colipa + eca4und => H+ + eca4colipa + Undecaprenyl diphosphate; C04574  (periplasm)

174. Lipid A core kinase (periplasm)
   colipa + Undecaprenyl diphosphate; C04574 => udcpp + Core oligosaccharide lipid A diphosphate  (periplasm)

175. Undecaprenyl-diphosphatase (periplasm)
   H2O + Undecaprenyl diphosphate; C04574 => Phosphate + H+ + udcpp  (periplasm)

176. Enterobacterial common antigen polymerase (periplasm)
   eca3und + unagamuf => H+ + eca4und + Undecaprenyl diphosphate; C04574  (periplasm)

177. Enterobacterial common antigen polymerase (periplasm)
   eca2und + unagamuf => H+ + eca3und + Undecaprenyl diphosphate; C04574  (periplasm)

178. ijo1366_ECOLI_1325_PGPP120pp
   H2O + pgp120 => Phosphate + pg120  (periplasm)

179. ijo1366_ECOLI_1309_PLIPA2E181pp
   H2O + pe181 => 1agpe181 + H+ + ocdcea  (periplasm)

180. ijo1366_ECOLI_1186_LPLIPAL1E181pp
   1agpe181 + H2O => H+ + Glycerophosphoethanolamine + ocdcea  (periplasm)

181. ijo1366_ECOLI_1302_PLIPA1E141pp
   H2O + pe141 => 2agpe141 + H+ + ttdcea  (periplasm)

182. ijo1366_ECOLI_1338_UACGAMPpp
   H2O + uacgam => 2 H+ + ump + acgam1p  (periplasm)

183. ijo1366_ECOLI_1210_ACGAM1PPpp
   H2O + acgam1p => Phosphate + acgam  (periplasm)

184. ijo1366_ECOLI_1336_TREHpp
   H2O + tre => 2 glc-D  (periplasm)

185. ijo1366_ECOLI_1329_PGPP161pp
   H2O + pgp161 => Phosphate + pg161  (periplasm)

186. ijo1366_ECOLI_1201_23PDE7pp
   H2O + 23camp => H+ + 3amp  (periplasm)

187. ijo1366_ECOLI_1205_3NTD7pp
   H2O + 3amp => Phosphate + adn  (periplasm)

188. ijo1366_ECOLI_1256_NTD11pp
   H2O + imp => Phosphate + ins  (periplasm)

189. ijo1366_ECOLI_1326_PGPP140pp
   H2O + pgp140 => Phosphate + pg140  (periplasm)

190. ijo1366_ECOLI_1328_PGPP160pp
   H2O + pgp160 => Phosphate + pg160  (periplasm)

191. ijo1366_ECOLI_1332_PPTHpp
   H2O + ppt => Phosphate + h2  (periplasm)

192. ECOLI_2076_ARBTNexs
   arbtn + fe3 => arbtn  (extracellular space)

193. ijo1366_ECOLI_1333_PSP_Lpp
   H2O + pser-L => Phosphate + ser-L  (periplasm)

194. ijo1366_ECOLI_1304_PLIPA1E160pp
   H2O + pe160 => 2agpe160 + H+ + hdca  (periplasm)

195. ijo1366_ECOLI_1230_CYANSTpp
   tsul + cyan => H+ + so3 + tcynt  (periplasm)

196. ijo1366_ECOLI_1327_PGPP141pp
   H2O + pgp141 => Phosphate + pg141  (periplasm)

197. ijo1366_ECOLI_1347_PETNT161pp
   lipa + pe161 => 12dgr161 + enlipa  (periplasm)

198. ECOLI_2082_FEOXAMexs
   fe3 + feoxam-un => feoxam  (extracellular space)

199. ijo1366_ECOLI_1345_NTD10pp
   H2O + xmp => Phosphate + xtsn  (periplasm)

200. Aerobactin Fe-loading reaction (spontaneous)
   arbtn + fe3 => Aerobactin  (extracellular space)

201. Enterobacterial common antigen polymerase (periplasm)
   2 unagamuf => H+ + eca2und + Undecaprenyl diphosphate; C04574  (periplasm)

202. Fe(III) hydroxamate Fe-loading reaction (spontaneaous)
   fe3 + fe3hox-un => fe3hox  (extracellular space)

203. Ferrichrome Fe(III)-loading reaction (spontaneous)
   fe3 + fecrm-un => fecrm  (extracellular space)

204. Ferroxamine Fe3-loading reaction (spontaneous)
   fe3 + feoxam-un => feoxam  (extracellular space)

205. R08564
   Corynantheal <=> 2 H+ + Cinchonidinone  (cytosol)

206. ijo1366_ECOLI_70_KARA1
   NADP + 23dhmb <=> NADPH + H+ + alac-S  (cytosol)

207. ECOLI_186_HACD1i
   NAD + 3hbcoa => NADH + H+ + aacoa  (cytosol)

208. ijo1366_ECOLI_703_NTPP10
   H2O + ditp => PPi + H+ + dimp  (cytosol)

209. ijo1366_ECOLI_700_NTD12
   H2O + dimp => Phosphate + Deoxyinosine  (cytosol)

210. Propane-1,2-diol:NADP+ oxidoreductase
   NADP + 1,2-Propanediol <=> NADPH + H+ + lald-L  (cytosol)

211. ijo1366_ECOLI_944_NTD11
   H2O + imp => Phosphate + ins  (cytosol)

212. ijo1366_ECOLI_947_INSH
   H2O + ins => rib-D + HYXN  (cytosol)

213. ijo1366_ECOLI_941_HXAND
   H2O + NAD + HYXN => NADH + H+ + xan  (cytosol)

214. ijo1366_ECOLI_1128_XPPT
   PRPP + xan => PPi + xmp  (cytosol)

215. ijo1366_ECOLI_498_GMPS2
   H2O + ATP + L-Glutamine + xmp => PPi + AMP + L-Glutamate + 2 H+ + GMP  (cytosol)

216. ijo1366_ECOLI_376_TYRTA
   2-Oxoglutarate + L-Tyrosine <=> L-Glutamate + p-hydroxyphenylpyruvate  (cytosol)

217. ijo1366_ECOLI_824_OHPBAT
   L-Glutamate + ohpb <=> 2-Oxoglutarate + 4-(Phosphonooxy)-threonine  (cytosol)

218. 2-Oxoglutarate:NADP+ 2-oxidoreductase (CoA-succinylating)
   NADP + CoA + 2-Oxoglutarate <=> NADPH + CO2 + H+ + Succinyl-CoA  (cytosol)

219. 2-Deoxyuridine,2-oxoglutarate:oxygen oxidoreductase
   O2 + 2-Oxoglutarate + Deoxyuridine => CO2 + Succinate + uri  (cytosol)

220. ijo1366_ECOLI_1124_PPCSCT
   Succinate + Propionyl-CoA => Succinyl-CoA + ppa  (cytosol)

221. ijo1366_ECOLI_349_PPAKr
   ADP + ppap <=> ATP + ppa  (cytosol)

222. ijo1366_ECOLI_1122_PYNP2r
   Phosphate + uri <=> ura + r1p  (cytosol)

223. 5,6-Dihydrouracil:oxygen oxidoreductase
   O2 + 56dura <=> H2O2 + ura  (cytosol)

224. ijo1366_ECOLI_857_PUNP3
   Phosphate + gsn <=> gua + r1p  (cytosol)

225. ijo1366_ECOLI_869_GUAPRT
   PRPP + gua => PPi + GMP  (cytosol)

226. ijo1366_ECOLI_851_NTD9
   H2O + GMP => Phosphate + gsn  (cytosol)

227. ijo1366_ECOLI_553_R1PK
   ATP + r1p => ADP + H+ + r15bp  (cytosol)

228. ijo1366_ECOLI_1035_URIH
   H2O + uri => ura + rib-D  (cytosol)

229. ijo1366_ECOLI_825_UDPKAAT
   L-Glutamate + UDP-4-keto-pyranose <=> 2-Oxoglutarate + Uridine 5''-diphospho-{beta}-4-deoxy-4-amino-L-arabinose  (cytosol)

230. ijo1366_ECOLI_371_TAUDO
   O2 + 2-Oxoglutarate + taur => CO2 + Succinate + H+ + Sulfite + aacald  (cytosol)

231. rxn00625
   S + Sulfite <=> H+ + tsul  (cytosol)

232. ijo1366_ECOLI_41_SULRi
   3 NADPH + 5 H+ + Sulfite => 3 H2O + 3 NADP + H2S  (cytosol)

233. L-homocysteine hydrogen-sulfide-lyase
   Homocysteine <=> H2S + 2-Aminobut-2-enoate  (cytosol)